A KEGG organism pathway
Organism: Mycobacterium orygis (Prokaryotes > Bacteria > Actinomycetota > Mycobacterium)
The steps and any description are KEGG's general ones. This genome's genes are matched to them by orthology.
Only part of this genome's gene assignments is listed here. (part 2 of 8)

Reaction sequence 5
5. 2-(Formamido)-N1-(5'-phosphoribosyl)acetamidine <=> Aminoimidazole ribotide. ATP + 2-(Formamido)-N1-(5'-phosphoribosyl)acetamidine <=> ADP + Orthophosphate + Aminoimidazole ribotide (R04208, EC 6.3.3.1). Catalysed by phosphoribosylformylglycinamidine cyclo-ligase: purM (MO_000864).
6. Aminoimidazole ribotide <=> 5-Carboxyamino-1-(5-phospho-D-ribosyl)imidazole. ATP + Aminoimidazole ribotide + HCO3- <=> ADP + Orthophosphate + 5-Carboxyamino-1-(5-phospho-D-ribosyl)imidazole (R07404, EC 6.3.4.18). Catalysed by 5-(carboxyamino)imidazole ribonucleotide synthase: MO_003422.
7. 5-Carboxyamino-1-(5-phospho-D-ribosyl)imidazole <=> 1-(5-Phospho-D-ribosyl)-5-amino-4-imidazolecarboxylate (R07405, EC 5.4.99.18). Catalysed by 5-(carboxyamino)imidazole ribonucleotide mutase: purE (MO_003421).
8. 1-(5-Phospho-D-ribosyl)-5-amino-4-imidazolecarboxylate <=> 1-(5'-Phosphoribosyl)-5-amino-4-(N-succinocarboxamide)-imidazole. ATP + 1-(5-Phospho-D-ribosyl)-5-amino-4-imidazolecarboxylate + L-Aspartate <=> ADP + Orthophosphate + 1-(5'-Phosphoribosyl)-5-amino-4-(N-succinocarboxamide)-imidazole (R04591, EC 6.3.2.6). Catalysed by phosphoribosylaminoimidazole-succinocarboxamide synthase: MO_000835.
9. 1-(5'-Phosphoribosyl)-5-amino-4-(N-succinocarboxamide)-imidazole <=> 1-(5'-Phosphoribosyl)-5-amino-4-imidazolecarboxamide. 1-(5'-Phosphoribosyl)-5-amino-4-(N-succinocarboxamide)-imidazole <=> Fumarate + 1-(5'-Phosphoribosyl)-5-amino-4-imidazolecarboxamide (R04559, EC 4.3.2.2). Catalysed by adenylosuccinate lyase: purB (MO_000832).
10. 1-(5'-Phosphoribosyl)-5-amino-4-imidazolecarboxamide <=> 1-(5'-Phosphoribosyl)-5-formamido-4-imidazolecarboxamide. 10-Formyltetrahydrofolate + 1-(5'-Phosphoribosyl)-5-amino-4-imidazolecarboxamide <=> Tetrahydrofolate + 1-(5'-Phosphoribosyl)-5-formamido-4-imidazolecarboxamide (R04560, EC 2.1.2.3). Catalysed by phosphoribosylaminoimidazolecarboxamide formyltransferase / IMP cyclohydrolase: purH (MO_001021).
11. 1-(5'-Phosphoribosyl)-5-formamido-4-imidazolecarboxamide <=> IMP. IMP + H2O <=> 1-(5'-Phosphoribosyl)-5-formamido-4-imidazolecarboxamide (R01127, EC 3.5.4.10). Catalysed by phosphoribosylaminoimidazolecarboxamide formyltransferase / IMP cyclohydrolase: purH.

Reaction sequence 6
1. beta-D-Glucose 6-phosphate <=> D-Glucono-1,5-lactone 6-phosphate. beta-D-Glucose 6-phosphate + NADP+ <=> D-Glucono-1,5-lactone 6-phosphate + NADPH + H+ (R02736, EC 1.1.1.363, 1.1.1.49). Catalysed by glucose-6-phosphate 1-dehydrogenase: MO_001204, zwf (MO_001554). Alternatively: beta-D-Glucose 6-phosphate + NAD+ <=> D-Glucono-1,5-lactone 6-phosphate + NADH + H+ (R10907, EC 1.1.1.363). Catalysed by glucose-6-phosphate 1-dehydrogenase: MO_001204, zwf.
2. D-Glucono-1,5-lactone 6-phosphate <=> 6-Phospho-D-gluconate. D-Glucono-1,5-lactone 6-phosphate + H2O <=> 6-Phospho-D-gluconate (R02035, EC 3.1.1.31). Catalysed by 6-phosphogluconolactonase: pgl (MO_001552).
3. 6-Phospho-D-gluconate <=> D-Ribulose 5-phosphate. 6-Phospho-D-gluconate + NADP+ <=> D-Ribulose 5-phosphate + CO2 + NADPH + H+ (R01528, EC 1.1.1.44). Catalysed by 6-phosphogluconate dehydrogenase: gnd (MO_001205), gndA (MO_001941). Alternatively: 6-Phospho-D-gluconate + NAD+ <=> D-Ribulose 5-phosphate + CO2 + NADH + H+ (R10221, EC 1.1.1.343). Catalysed by 6-phosphogluconate dehydrogenase: gnd, gndA.
4. D-Ribulose 5-phosphate <=> D-Xylulose 5-phosphate (R01529, EC 5.1.3.1). Catalysed by ribulose-phosphate 3-epimerase: rpe (MO_001514).
5. From the product of step 3: D-Ribulose 5-phosphate <=> D-Ribose 5-phosphate. D-Ribose 5-phosphate <=> D-Ribulose 5-phosphate (R01056, EC 5.3.1.6). Catalysed by ribose 5-phosphate isomerase B: MO_002588.
6. D-Ribose 5-phosphate + D-Xylulose 5-phosphate <=> Sedoheptulose 7-phosphate + D-Glyceraldehyde 3-phosphate. Sedoheptulose 7-phosphate + D-Glyceraldehyde 3-phosphate <=> D-Ribose 5-phosphate + D-Xylulose 5-phosphate (R01641, EC 2.2.1.1). Catalysed by transketolase: tkt (MO_001556).
7. Sedoheptulose 7-phosphate + D-Glyceraldehyde 3-phosphate <=> D-Erythrose 4-phosphate + D-Fructose 6-phosphate (R08575, EC 2.2.1.2). Catalysed by transaldolase: tal (MO_001555).
8. D-Erythrose 4-phosphate + D-Xylulose 5-phosphate <=> D-Fructose 6-phosphate + D-Glyceraldehyde 3-phosphate. D-Fructose 6-phosphate + D-Glyceraldehyde 3-phosphate <=> D-Erythrose 4-phosphate + D-Xylulose 5-phosphate (R01067, EC 2.2.1.1). Catalysed by transketolase: tkt.
9. D-Fructose 6-phosphate <=> alpha-D-Glucose 6-phosphate. alpha-D-Glucose 6-phosphate <=> D-Fructose 6-phosphate (R13199, EC 5.3.1.9). Catalysed by glucose-6-phosphate isomerase: pgi (MO_001009).
10. alpha-D-Glucose 6-phosphate <=> beta-D-Glucose 6-phosphate (R02739, EC 5.3.1.9). Catalysed by glucose-6-phosphate isomerase: pgi.

Reaction sequence 7
1. Pyruvate <=> (S)-2-Acetolactate. (S)-2-Acetolactate + CO2 <=> 2 Pyruvate (R00226, EC 2.2.1.6). Catalysed by acetolactate synthase I/II/III large subunit: MO_003143, MO_003628, MO_003665; acetolactate synthase I/III small subunit: ilvN (MO_003142).
2. (S)-2-Acetolactate <=> 3-Hydroxy-3-methyl-2-oxobutanoic acid (R05071, EC 1.1.1.86). Catalysed by ketol-acid reductoisomerase: ilvC (MO_003141).
3. 3-Hydroxy-3-methyl-2-oxobutanoic acid => (R)-2,3-Dihydroxy-3-methylbutanoate. (R)-2,3-Dihydroxy-3-methylbutanoate + NADP+ <=> 3-Hydroxy-3-methyl-2-oxobutanoic acid + NADPH + H+ (R04440, EC 1.1.1.86). Catalysed by ketol-acid reductoisomerase: ilvC.
- Alternative to steps 2-3: (S)-2-Acetolactate => (R)-2,3-Dihydroxy-3-methylbutanoate. (R)-2,3-Dihydroxy-3-methylbutanoate + NADP+ <=> (S)-2-Acetolactate + NADPH + H+ (R04439, EC 1.1.1.86). Catalysed by ketol-acid reductoisomerase: ilvC.
4. (R)-2,3-Dihydroxy-3-methylbutanoate <=> 3-Methyl-2-oxobutanoic acid. (R)-2,3-Dihydroxy-3-methylbutanoate <=> 3-Methyl-2-oxobutanoic acid + H2O (R04441, EC 4.2.1.9). Catalysed by dihydroxy-acid dehydratase: ilvD (MO_000203).
5. 3-Methyl-2-oxobutanoic acid <=> L-Valine. L-Valine + 2-Oxoglutarate <=> 3-Methyl-2-oxobutanoic acid + L-Glutamate (R01214, EC 2.6.1.42). Catalysed by branched-chain amino acid aminotransferase: MO_002313.
6. New starting compound: 2-Oxobutanoate <=> (S)-2-Aceto-2-hydroxybutanoate. Pyruvate + 2-Oxobutanoate <=> (S)-2-Aceto-2-hydroxybutanoate + CO2 (R08648, EC 2.2.1.6). Catalysed by acetolactate synthase I/II/III large subunit: MO_003143, MO_003628, MO_003665; acetolactate synthase I/III small subunit: ilvN.
7. (S)-2-Aceto-2-hydroxybutanoate <=> (R)-3-Hydroxy-3-methyl-2-oxopentanoate (R05069, EC 1.1.1.86). Catalysed by ketol-acid reductoisomerase: ilvC.
8. (R)-3-Hydroxy-3-methyl-2-oxopentanoate => (R)-2,3-Dihydroxy-3-methylpentanoate. (R)-2,3-Dihydroxy-3-methylpentanoate + NADP+ <=> (R)-3-Hydroxy-3-methyl-2-oxopentanoate + NADPH + H+ (R05068, EC 1.1.1.86). Catalysed by ketol-acid reductoisomerase: ilvC.
9. (R)-2,3-Dihydroxy-3-methylpentanoate <=> (S)-3-Methyl-2-oxopentanoic acid. (R)-2,3-Dihydroxy-3-methylpentanoate <=> (S)-3-Methyl-2-oxopentanoic acid + H2O (R05070, EC 4.2.1.9). Catalysed by dihydroxy-acid dehydratase: ilvD.
10. (S)-3-Methyl-2-oxopentanoic acid <=> L-Isoleucine. L-Isoleucine + 2-Oxoglutarate <=> (S)-3-Methyl-2-oxopentanoic acid + L-Glutamate (R02199, EC 2.6.1.42). Catalysed by branched-chain amino acid aminotransferase: MO_002313.

Reaction sequence 8
1. alpha-D-Glucose <=> alpha-D-Glucose 6-phosphate. ATP + alpha-D-Glucose <=> ADP + alpha-D-Glucose 6-phosphate (R01786, EC 2.7.1.2). Catalysed by glucokinase: MO_000691. Alternatively: Polyphosphate + alpha-D-Glucose <=> Polyphosphate + alpha-D-Glucose 6-phosphate (R02189, EC 2.7.1.63). Catalysed by polyphosphate glucokinase: MO_002823.
2. alpha-D-Glucose 6-phosphate <=> D-Fructose 6-phosphate. Reaction R13199 (pgi), as in step 9 of reaction sequence 6.
3. D-Fructose 6-phosphate <=> D-Fructose 1,6-bisphosphate. ATP + D-Fructose 6-phosphate <=> ADP + D-Fructose 1,6-bisphosphate (R00756, EC 2.7.1.11). Catalysed by 6-phosphofructokinase 2: MO_002131; ATP-dependent phosphofructokinase / diphosphate-dependent phosphofructokinase: MO_003152.
4. D-Fructose 1,6-bisphosphate <=> Glycerone phosphate + D-Glyceraldehyde 3-phosphate (R01068, EC 4.1.2.13). Catalysed by fructose-bisphosphate aldolase, class II: fbaA (MO_000384).
5. Glycerone phosphate <=> D-Glyceraldehyde 3-phosphate. D-Glyceraldehyde 3-phosphate <=> Glycerone phosphate (R01015, EC 5.3.1.1). Catalysed by triosephosphate isomerase (TIM): tpiA (MO_001543).
6. D-Glyceraldehyde 3-phosphate <=> 3-Phospho-D-glyceroyl phosphate. D-Glyceraldehyde 3-phosphate + Orthophosphate + NAD+ <=> 3-Phospho-D-glyceroyl phosphate + NADH + H+ (R01061, EC 1.2.1.12). Catalysed by glyceraldehyde 3-phosphate dehydrogenase (phosphorylating): gap (MO_001541).
7. 3-Phospho-D-glyceroyl phosphate <=> 3-Phospho-D-glycerate. ATP + 3-Phospho-D-glycerate <=> ADP + 3-Phospho-D-glyceroyl phosphate (R01512, EC 2.7.2.3). Catalysed by phosphoglycerate kinase: MO_001542.
8. 3-Phospho-D-glycerate <=> 2-Phospho-D-glycerate. 2-Phospho-D-glycerate <=> 3-Phospho-D-glycerate (R01518, EC 5.4.2.11). Catalysed by 2,3-bisphosphoglycerate-dependent phosphoglycerate mutase: MO_000517.
9. 2-Phospho-D-glycerate <=> Phosphoenolpyruvate. 2-Phospho-D-glycerate <=> Phosphoenolpyruvate + H2O (R00658, EC 4.2.1.11). Catalysed by enolase 1/2/3: eno (MO_001099).
10. Phosphoenolpyruvate <=> Pyruvate. ATP + Pyruvate <=> ADP + Phosphoenolpyruvate (R00200, EC 2.7.1.40). Catalysed by pyruvate kinase: pyk (MO_001716).

Reaction sequence 9
1. 5-Phospho-alpha-D-ribose 1-diphosphate <=> 1-(5-Phospho-D-ribosyl)-ATP. 1-(5-Phospho-D-ribosyl)-ATP + Diphosphate <=> ATP + 5-Phospho-alpha-D-ribose 1-diphosphate (R01071, EC 2.4.2.17). Catalysed by ATP phosphoribosyltransferase: hisG (MO_002220).
2. 1-(5-Phospho-D-ribosyl)-ATP <=> Phosphoribosyl-AMP. 1-(5-Phospho-D-ribosyl)-ATP + H2O <=> Phosphoribosyl-AMP + Diphosphate (R04035, EC 3.6.1.31). Catalysed by phosphoribosyl-ATP pyrophosphohydrolase: MO_002221.
3. Phosphoribosyl-AMP <=> 5-(5-Phospho-D-ribosylaminoformimino)-1-(5-phosphoribosyl)-imidazole-4-carboxamide. Phosphoribosyl-AMP + H2O <=> 5-(5-Phospho-D-ribosylaminoformimino)-1-(5-phosphoribosyl)-imidazole-4-carboxamide (R04037, EC 3.5.4.19). Catalysed by phosphoribosyl-AMP cyclohydrolase: hisI (MO_001704).
4. 5-(5-Phospho-D-ribosylaminoformimino)-1-(5-phosphoribosyl)-imidazole-4-carboxamide <=> N-(5'-Phospho-D-1'-ribulosylformimino)-5-amino-1-(5''-phospho-D-ribosyl)-4-imidazolecarboxamide (R04640, EC 5.3.1.16). Catalysed by phosphoribosyl isomerase A: priA (MO_001701).
5. N-(5'-Phospho-D-1'-ribulosylformimino)-5-amino-1-(5''-phospho-D-ribosyl)-4-imidazolecarboxamide <=> D-erythro-1-(Imidazol-4-yl)glycerol 3-phosphate. N-(5'-Phospho-D-1'-ribulosylformimino)-5-amino-1-(5''-phospho-D-ribosyl)-4-imidazolecarboxamide + L-Glutamine <=> D-erythro-1-(Imidazol-4-yl)glycerol 3-phosphate + 1-(5'-Phosphoribosyl)-5-amino-4-imidazolecarboxamide + L-Glutamate (R04558, EC 4.3.2.10). Catalysed by imidazole glycerol-phosphate synthase subunit HisF: hisF (MO_001703); imidazole glycerol-phosphate synthase subunit HisH: hisH (MO_001700).
6. D-erythro-1-(Imidazol-4-yl)glycerol 3-phosphate <=> 3-(Imidazol-4-yl)-2-oxopropyl phosphate. D-erythro-1-(Imidazol-4-yl)glycerol 3-phosphate <=> 3-(Imidazol-4-yl)-2-oxopropyl phosphate + H2O (R03457, EC 4.2.1.19). Catalysed by imidazoleglycerol-phosphate dehydratase: hisB (MO_001699).
7. 3-(Imidazol-4-yl)-2-oxopropyl phosphate <=> L-Histidinol phosphate. L-Histidinol phosphate + 2-Oxoglutarate <=> 3-(Imidazol-4-yl)-2-oxopropyl phosphate + L-Glutamate (R03243, EC 2.6.1.9). Catalysed by histidinol-phosphate aminotransferase: MO_001698, cobC (MO_002337), hisC (MO_003922).
8. L-Histidinol phosphate <=> L-Histidinol. L-Histidinol phosphate + H2O <=> L-Histidinol + Orthophosphate (R03013, EC 3.1.3.15). Catalysed by histidinol-phosphatase: hisN (MO_003276).
9. L-Histidinol <=> L-Histidinal. L-Histidinol + NAD+ <=> L-Histidinal + NADH + H+ (R03012, EC 1.1.1.23). Catalysed by histidinol dehydrogenase: hisD (MO_001697).
10. L-Histidinal <=> L-Histidine. L-Histidinal + H2O + NAD+ <=> L-Histidine + NADH + H+ (R01163, EC 1.1.1.23). Catalysed by histidinol dehydrogenase: hisD.

Reaction sequence 10
1. L-Aspartate <=> 4-Phospho-L-aspartate. ATP + L-Aspartate <=> ADP + 4-Phospho-L-aspartate (R00480, EC 2.7.2.4). Catalysed by aspartate kinase: MO_003866.
2. 4-Phospho-L-aspartate <=> L-Aspartate 4-semialdehyde. L-Aspartate 4-semialdehyde + Orthophosphate + NADP+ <=> 4-Phospho-L-aspartate + NADPH + H+ (R02291, EC 1.2.1.11). Catalysed by aspartate-semialdehyde dehydrogenase: asd (MO_003865).
3. L-Aspartate 4-semialdehyde <=> (2S,4S)-4-Hydroxy-2,3,4,5-tetrahydrodipicolinate. L-Aspartate 4-semialdehyde + Pyruvate <=> (2S,4S)-4-Hydroxy-2,3,4,5-tetrahydrodipicolinate + H2O (R10147, EC 4.3.3.7). Catalysed by 4-hydroxy-tetrahydrodipicolinate synthase: dapA (MO_002877).
4. (2S,4S)-4-Hydroxy-2,3,4,5-tetrahydrodipicolinate <=> 2,3,4,5-Tetrahydrodipicolinate. 2,3,4,5-Tetrahydrodipicolinate + NAD+ + H2O <=> (2S,4S)-4-Hydroxy-2,3,4,5-tetrahydrodipicolinate + NADH + H+ (R04198, EC 1.17.1.8). Catalysed by 4-hydroxy-tetrahydrodipicolinate reductase: dapB (MO_002899). Alternatively: 2,3,4,5-Tetrahydrodipicolinate + NADP+ + H2O <=> (2S,4S)-4-Hydroxy-2,3,4,5-tetrahydrodipicolinate + NADPH + H+ (R04199, EC 1.17.1.8). Catalysed by 4-hydroxy-tetrahydrodipicolinate reductase: dapB.
5. 2,3,4,5-Tetrahydrodipicolinate <=> N-Succinyl-2-L-amino-6-oxoheptanedioate. Succinyl-CoA + 2,3,4,5-Tetrahydrodipicolinate + H2O <=> CoA + N-Succinyl-2-L-amino-6-oxoheptanedioate (R04365, EC 2.3.1.117). Catalysed by 2,3,4,5-tetrahydropyridine-2,6-dicarboxylate N-succinyltransferase: dapD (MO_001291).
6. N-Succinyl-2-L-amino-6-oxoheptanedioate <=> N-Succinyl-LL-2,6-diaminoheptanedioate. N-Succinyl-LL-2,6-diaminoheptanedioate + 2-Oxoglutarate <=> N-Succinyl-2-L-amino-6-oxoheptanedioate + L-Glutamate (R04475, EC 2.6.1.17). Catalysed by acetylornithine/N-succinyldiaminopimelate aminotransferase: MO_001756; N-succinyldiaminopimelate aminotransferase: MO_000918.
7. N-Succinyl-LL-2,6-diaminoheptanedioate <=> LL-2,6-Diaminoheptanedioate. N-Succinyl-LL-2,6-diaminoheptanedioate + H2O <=> Succinate + LL-2,6-Diaminoheptanedioate (R02734, EC 3.5.1.18). Catalysed by succinyl-diaminopimelate desuccinylase: dapE (MO_001292).
8. LL-2,6-Diaminoheptanedioate <=> meso-2,6-Diaminoheptanedioate (R02735, EC 5.1.1.7). Catalysed by diaminopimelate epimerase: dapF (MO_002847).
9. meso-2,6-Diaminoheptanedioate <=> L-Lysine. meso-2,6-Diaminoheptanedioate <=> L-Lysine + CO2 (R00451, EC 4.1.1.20). Catalysed by diaminopimelate decarboxylase: lysA (MO_001387).

Reaction sequence 11 (genes listed for only part of it)
1. L-Aspartate <=> 4-Phospho-L-aspartate. Reaction R00480 (MO_003866), as in step 1 of reaction sequence 10.
2. 4-Phospho-L-aspartate <=> L-Aspartate 4-semialdehyde. Reaction R02291 (asd), as in step 2 of reaction sequence 10.
3. L-Aspartate 4-semialdehyde <=> L-Homoserine. L-Homoserine + NAD+ <=> L-Aspartate 4-semialdehyde + NADH + H+ (R01773, EC 1.1.1.3). Catalysed by homoserine dehydrogenase: MO_001388. Alternatively: L-Homoserine + NADP+ <=> L-Aspartate 4-semialdehyde + NADPH + H+ (R01775, EC 1.1.1.3). Catalysed by homoserine dehydrogenase: MO_001388.
4. L-Homoserine <=> O-Succinyl-L-homoserine. Succinyl-CoA + L-Homoserine <=> CoA + O-Succinyl-L-homoserine (R01777, EC 2.3.1.46). Catalysed by homoserine O-acetyltransferase/O-succinyltransferase: MO_003491.
5. O-Succinyl-L-homoserine <=> L-Cystathionine. O-Succinyl-L-homoserine + L-Cysteine <=> L-Cystathionine + Succinate (R03260, EC 2.5.1.48). Catalysed by cystathionine gamma-synthase: MO_001159.
6. From the product of step 3: L-Homoserine <=> O-Phospho-L-homoserine. ATP + L-Homoserine <=> ADP + O-Phospho-L-homoserine (R01771, EC 2.7.1.39). Catalysed by homoserine kinase: thrB (MO_001391).
7. O-Phospho-L-homoserine <=> L-Cystathionine. Reaction R13363.
8. L-Cystathionine <=> L-Homocysteine. L-Cystathionine + H2O <=> L-Homocysteine + Ammonia + Pyruvate (R01286, EC 4.4.1.13). Catalysed by cysteine-S-conjugate beta-lyase: MO_000083.
9. L-Homocysteine <=> L-Methionine. 5-Methyltetrahydrofolate + L-Homocysteine <=> Tetrahydrofolate + L-Methionine (R00946, EC 2.1.1.13). Catalysed by 5-methyltetrahydrofolate--homocysteine methyltransferase: metH (MO_002223). Alternatively: 5-Methyltetrahydropteroyltri-L-glutamate + L-Homocysteine <=> Tetrahydropteroyltri-L-glutamate + L-Methionine (R04405, EC 2.1.1.14). Catalysed by 5-methyltetrahydropteroyltriglutamate--homocysteine methyltransferase: metE (MO_001216).

Reaction sequence 12
1. Cob(II)yrinate a,c diamide <=> Adenosyl cobyrinate a,c diamide. 2 ATP + 2 Cob(II)yrinate a,c diamide + [Reduced NADPH---hemoprotein reductase] <=> 2 Triphosphate + 2 Adenosyl cobyrinate a,c diamide + [Oxidized NADPH---hemoprotein reductase] (R12184, EC 2.5.1.17). Catalysed by cob(I)alamin adenosyltransferase: MO_001409; cob(I)alamin adenosyltransferase: cobO (MO_002977).
2. Adenosyl cobyrinate a,c diamide <=> Adenosyl cobyrinate hexaamide. Adenosyl cobyrinate a,c diamide + 4 L-Glutamine + 4 ATP + 4 H2O <=> Adenosyl cobyrinate hexaamide + 4 L-Glutamate + 4 Orthophosphate + 4 ADP (R05225, EC 6.3.5.10). Catalysed by adenosylcobyric acid synthase: MO_000270.
3. Adenosyl cobyrinate hexaamide <=> Adenosyl cobinamide. ATP + Adenosyl cobyrinate hexaamide + (R)-1-Aminopropan-2-ol <=> ADP + Orthophosphate + Adenosyl cobinamide (R07302, EC 6.3.1.10). Catalysed by adenosylcobinamide-phosphate synthase: MO_002343.
4. Adenosyl cobinamide <=> Adenosyl cobinamide phosphate. Adenosyl cobinamide + ATP <=> Adenosyl cobinamide phosphate + ADP (R05221, EC 2.7.1.156). Catalysed by adenosylcobinamide kinase / adenosylcobinamide-phosphate guanylyltransferase: MO_000269. Alternatively: Adenosyl cobinamide + GTP <=> Adenosyl cobinamide phosphate + GDP (R06558, EC 2.7.1.156). Catalysed by adenosylcobinamide kinase / adenosylcobinamide-phosphate guanylyltransferase: MO_000269.
- Alternative to steps 3-4: Adenosyl cobyrinate hexaamide <=> Adenosyl cobinamide phosphate. Adenosyl cobyrinate hexaamide + D-1-Aminopropan-2-ol O-phosphate + ATP <=> Adenosyl cobinamide phosphate + ADP + Orthophosphate (R06529, EC 6.3.1.10). Catalysed by adenosylcobinamide-phosphate synthase: MO_002343.
5. Adenosyl cobinamide phosphate <=> Adenosine-GDP-cobinamide. Adenosyl cobinamide phosphate + GTP <=> Adenosine-GDP-cobinamide + Diphosphate (R05222, EC 2.7.7.62). Catalysed by adenosylcobinamide kinase / adenosylcobinamide-phosphate guanylyltransferase: MO_000269.
6. New starting compound: Dimethylbenzimidazole <=> N1-(5-Phospho-alpha-D-ribosyl)-5,6-dimethylbenzimidazole. Nicotinate D-ribonucleotide + Dimethylbenzimidazole <=> Nicotinate + N1-(5-Phospho-alpha-D-ribosyl)-5,6-dimethylbenzimidazole + H+ (R04148, EC 2.4.2.21). Catalysed by nicotinate-nucleotide--dimethylbenzimidazole phosphoribosyltransferase: cobT (MO_002310).
7. N1-(5-Phospho-alpha-D-ribosyl)-5,6-dimethylbenzimidazole <=> alpha-Ribazole. N1-(5-Phospho-alpha-D-ribosyl)-5,6-dimethylbenzimidazole + H2O <=> alpha-Ribazole + Orthophosphate (R04594, EC 3.1.3.73). Catalysed by ribonuclease H / adenosylcobalamin/alpha-ribazole phosphatase: MO_002334.
8. Adenosine-GDP-cobinamide + alpha-Ribazole <=> Cobamide coenzyme. Cobamide coenzyme + GMP <=> Adenosine-GDP-cobinamide + alpha-Ribazole (R05223, EC 2.7.8.26). Catalysed by adenosylcobinamide-GDP ribazoletransferase: MO_002311.

Reaction sequence 13
1. Oxaloacetate <=> Phosphoenolpyruvate. GTP + Oxaloacetate <=> GDP + Phosphoenolpyruvate + CO2 (R00431, EC 4.1.1.32). Catalysed by phosphoenolpyruvate carboxykinase (GTP): MO_000225. Alternatively: ITP + Oxaloacetate <=> IDP + Phosphoenolpyruvate + CO2 (R00726, EC 4.1.1.32). Catalysed by phosphoenolpyruvate carboxykinase (GTP): MO_000225.
2. Phosphoenolpyruvate <=> 2-Phospho-D-glycerate. Reaction R00658 (eno), as in step 9 of reaction sequence 8.
3. 2-Phospho-D-glycerate <=> 3-Phospho-D-glycerate. Reaction R01518 (MO_000517), as in step 8 of reaction sequence 8.
4. 3-Phospho-D-glycerate <=> 3-Phospho-D-glyceroyl phosphate. Reaction R01512 (MO_001542), as in step 7 of reaction sequence 8.
5. 3-Phospho-D-glyceroyl phosphate <=> D-Glyceraldehyde 3-phosphate. Reaction R01061 (gap), as in step 6 of reaction sequence 8.
6. D-Glyceraldehyde 3-phosphate <=> Glycerone phosphate. Reaction R01015 (tpiA), as in step 5 of reaction sequence 8.
7. Glycerone phosphate + D-Glyceraldehyde 3-phosphate <=> D-Fructose 1,6-bisphosphate. Reaction R01068 (fbaA), as in step 4 of reaction sequence 8.
8. D-Fructose 1,6-bisphosphate <=> D-Fructose 6-phosphate. D-Fructose 1,6-bisphosphate + H2O <=> D-Fructose 6-phosphate + Orthophosphate (R00762, EC 3.1.3.11). Catalysed by fructose-1,6-bisphosphatase II: glpX (MO_001182).

Reaction sequence 14
1. D-Glyceraldehyde 3-phosphate + Pyruvate <=> 1-Deoxy-D-xylulose 5-phosphate. Pyruvate + D-Glyceraldehyde 3-phosphate <=> 1-Deoxy-D-xylulose 5-phosphate + CO2 (R05636, EC 2.2.1.7). Catalysed by 1-deoxy-D-xylulose-5-phosphate synthase: dxs (MO_002803), MO_003531.
2. 1-Deoxy-D-xylulose 5-phosphate <=> 2-C-Methyl-D-erythritol 4-phosphate. 2-C-Methyl-D-erythritol 4-phosphate + NADP+ <=> 1-Deoxy-D-xylulose 5-phosphate + NADPH + H+ (R05688, EC 1.1.1.267). Catalysed by 1-deoxy-D-xylulose-5-phosphate reductoisomerase: dxr (MO_003001).
3. 2-C-Methyl-D-erythritol 4-phosphate <=> 4-(Cytidine 5'-diphospho)-2-C-methyl-D-erythritol. 2-C-Methyl-D-erythritol 4-phosphate + CTP <=> 4-(Cytidine 5'-diphospho)-2-C-methyl-D-erythritol + Diphosphate (R05633, EC 2.7.7.60). Catalysed by 2-C-methyl-D-erythritol 4-phosphate cytidylyltransferase: ispD (MO_003741).
4. 4-(Cytidine 5'-diphospho)-2-C-methyl-D-erythritol <=> 2-Phospho-4-(cytidine 5'-diphospho)-2-C-methyl-D-erythritol. 4-(Cytidine 5'-diphospho)-2-C-methyl-D-erythritol + ATP <=> 2-Phospho-4-(cytidine 5'-diphospho)-2-C-methyl-D-erythritol + ADP (R05634, EC 2.7.1.148). Catalysed by 4-diphosphocytidyl-2-C-methyl-D-erythritol kinase: MO_001086.
5. 2-Phospho-4-(cytidine 5'-diphospho)-2-C-methyl-D-erythritol <=> 2-C-Methyl-D-erythritol 2,4-cyclodiphosphate. 2-Phospho-4-(cytidine 5'-diphospho)-2-C-methyl-D-erythritol <=> 2-C-Methyl-D-erythritol 2,4-cyclodiphosphate + CMP (R05637, EC 4.6.1.12). Catalysed by 2-C-methyl-D-erythritol 2,4-cyclodiphosphate synthase: ispF (MO_003740).
6. 2-C-Methyl-D-erythritol 2,4-cyclodiphosphate <=> 1-Hydroxy-2-methyl-2-butenyl 4-diphosphate. 2-C-Methyl-D-erythritol 2,4-cyclodiphosphate + 2 Reduced ferredoxin <=> 1-Hydroxy-2-methyl-2-butenyl 4-diphosphate + H2O + 2 Oxidized ferredoxin (R08689, EC 1.17.7.1). Catalysed by (E)-4-hydroxy-3-methylbut-2-enyl-diphosphate synthase: ispG (MO_002999). Alternatively: 1-Hydroxy-2-methyl-2-butenyl 4-diphosphate + H2O + Oxidized flavodoxin <=> 2-C-Methyl-D-erythritol 2,4-cyclodiphosphate + Reduced flavodoxin (R10859, EC 1.17.7.3). Catalysed by (E)-4-hydroxy-3-methylbut-2-enyl-diphosphate synthase: ispG.
7. 1-Hydroxy-2-methyl-2-butenyl 4-diphosphate <=> Isopentenyl diphosphate. 1-Hydroxy-2-methyl-2-butenyl 4-diphosphate + 2 Reduced ferredoxin + 2 H+ <=> Isopentenyl diphosphate + 2 Oxidized ferredoxin + H2O (R05884, EC 1.17.7.4). Catalysed by 4-hydroxy-3-methylbut-2-en-1-yl diphosphate reductase: MO_001192, ispH (MO_003532).
8. Isopentenyl diphosphate <=> Dimethylallyl diphosphate (R01123, EC 5.3.3.2). Catalysed by isopentenyl-diphosphate Delta-isomerase: idi (MO_001854).

Reaction sequence 15
1. L-Glutamyl-tRNA(Glu) <=> (S)-4-Amino-5-oxopentanoate. L-Glutamyl-tRNA(Glu) + NADPH + H+ <=> (S)-4-Amino-5-oxopentanoate + tRNA(Glu) + NADP+ (R04109, EC 1.2.1.70). Catalysed by glutamyl-tRNA reductase: MO_000540.
2. (S)-4-Amino-5-oxopentanoate <=> 5-Aminolevulinate. 5-Aminolevulinate <=> (S)-4-Amino-5-oxopentanoate (R02272, EC 5.4.3.8). Catalysed by glutamate-1-semialdehyde 2,1-aminomutase: hemL (MO_000555).
3. 5-Aminolevulinate <=> Porphobilinogen. 2 5-Aminolevulinate <=> Porphobilinogen + 2 H2O (R00036, EC 4.2.1.24). Catalysed by porphobilinogen synthase: hemB (MO_000543).
4. Porphobilinogen <=> Hydroxymethylbilane. 4 Porphobilinogen + H2O <=> Hydroxymethylbilane + 4 Ammonia (R00084, EC 2.5.1.61). Catalysed by hydroxymethylbilane synthase: hemC (MO_000541).
5. Hydroxymethylbilane <=> Uroporphyrinogen III. Hydroxymethylbilane <=> Uroporphyrinogen III + H2O (R03165, EC 4.2.1.75). Catalysed by uroporphyrinogen-III synthase: MO_000275; uroporphyrinogen III methyltransferase / synthase: MO_000542.
6. Uroporphyrinogen III <=> Coproporphyrinogen III. Uroporphyrinogen III <=> Coproporphyrinogen III + 4 CO2 (R03197, EC 4.1.1.37). Catalysed by uroporphyrinogen decarboxylase: hemE (MO_002799).
7. Coproporphyrinogen III <=> Coproporphyrin III. Coproporphyrinogen III + 3 Oxygen <=> Coproporphyrin III + 3 Hydrogen peroxide (R04178, EC 1.3.3.15). Catalysed by protoporphyrinogen/coproporphyrinogen III oxidase: MO_002798.
8. Coproporphyrin III <=> Fe-coproporphyrin III. Fe-coproporphyrin III + 2 H+ <=> Coproporphyrin III + Fe2+ (R11329, EC 4.99.1.9). Catalysed by protoporphyrin/coproporphyrin ferrochelatase: MO_001594.
9. Fe-coproporphyrin III <=> Heme. Fe-coproporphyrin III + 2 Hydrogen peroxide <=> Heme + 2 CO2 + 4 H2O (R11522, EC 1.3.98.5). Catalysed by hydrogen peroxide-dependent heme synthase: hemQ (MO_002797).

Reaction sequence 16
1. ADP <=> dADP. dADP + Thioredoxin disulfide + H2O <=> Thioredoxin + ADP (R02017, EC 1.17.4.1). Catalysed by ribonucleoside-diphosphate reductase alpha chain: MO_000603, nrdE (MO_003196); ribonucleoside-diphosphate reductase beta chain: MO_000247, nrdF (MO_002072), nrdF (MO_003193).
2. dADP <=> dATP. ATP + dADP <=> ADP + dATP (R01137, EC 2.7.4.6). Catalysed by nucleoside-diphosphate kinase: ndk (MO_002566).
3. New starting compound: GDP <=> dGDP. dGDP + Thioredoxin disulfide + H2O <=> GDP + Thioredoxin (R02019, EC 1.17.4.1). Catalysed by ribonucleoside-diphosphate reductase alpha chain: MO_000603, nrdE; ribonucleoside-diphosphate reductase beta chain: MO_000247, nrdF.
4. dGDP <=> dGTP. ATP + dGDP <=> ADP + dGTP (R01857, EC 2.7.4.6). Catalysed by nucleoside-diphosphate kinase: ndk.
5. New starting compound: CDP <=> dCDP. dCDP + Thioredoxin disulfide + H2O <=> Thioredoxin + CDP (R02024, EC 1.17.4.1). Catalysed by ribonucleoside-diphosphate reductase alpha chain: MO_000603, nrdE; ribonucleoside-diphosphate reductase beta chain: MO_000247, nrdF.
6. dCDP <=> dCTP. ATP + dCDP <=> ADP + dCTP (R02326, EC 2.7.4.6). Catalysed by nucleoside-diphosphate kinase: ndk.
7. New starting compound: UDP <=> dUDP. dUDP + Thioredoxin disulfide + H2O <=> Thioredoxin + UDP (R02018, EC 1.17.4.1). Catalysed by ribonucleoside-diphosphate reductase alpha chain: MO_000603, nrdE; ribonucleoside-diphosphate reductase beta chain: MO_000247, nrdF.
8. dUDP <=> dUTP. ATP + dUDP <=> ADP + dUTP (R02331, EC 2.7.4.6). Catalysed by nucleoside-diphosphate kinase: ndk.

Reaction sequence 17
1. L-Glutamyl-tRNA(Glu) <=> (S)-4-Amino-5-oxopentanoate. Reaction R04109 (MO_000540), as in step 1 of reaction sequence 15.
2. (S)-4-Amino-5-oxopentanoate <=> 5-Aminolevulinate. Reaction R02272 (hemL), as in step 2 of reaction sequence 15.
3. 5-Aminolevulinate <=> Porphobilinogen. Reaction R00036 (hemB), as in step 3 of reaction sequence 15.
4. Porphobilinogen <=> Hydroxymethylbilane. Reaction R00084 (hemC), as in step 4 of reaction sequence 15.
5. Hydroxymethylbilane <=> Uroporphyrinogen III. Reaction R03165 (MO_000275, MO_000542), as in step 5 of reaction sequence 15.
6. Uroporphyrinogen III <=> Precorrin 2. 2 S-Adenosyl-L-methionine + Uroporphyrinogen III <=> 2 S-Adenosyl-L-homocysteine + Precorrin 2 (R03194, EC 2.1.1.107). Catalysed by uroporphyrin-III C-methyltransferase / precorrin-2 dehydrogenase / sirohydrochlorin ferrochelatase: cobA (MO_002975); uroporphyrinogen III methyltransferase / synthase: MO_000542.

The pathway described above: Metabolic pathways - Mycobacterium orygis
KEGG pathway mory01100
